Pathway: Biosynthesis of secondary metabolites - Allostella sp. ATCC 35155 (part 2 of 3)
KEGG pathway stel01110
Organism: Allostella sp. ATCC 35155 (Prokaryotes > Bacteria > Alphaproteobacteria > Allostella)
The steps and any description are KEGG's general ones. This genome's genes are matched to them by orthology.

## Ornithine-ammonia cycle (module M00978, partly present)
Step 1: Ammonia <=> L-Glutamine. ATP + L-Glutamate + Ammonia <=> ADP + Orthophosphate + L-Glutamine (R00253, EC 6.3.1.2). Catalysed by glutamine synthetase: STAQ_19430, STAQ_23210, STAQ_45990, STAQ_48960.
Step 2: L-Glutamine <=> Carbamoyl phosphate. 2 ATP + L-Glutamine + HCO3- + H2O <=> 2 ADP + Orthophosphate + L-Glutamate + Carbamoyl phosphate (R00575, EC 6.3.5.5). Catalysed by carbamoyl-phosphate synthase large subunit: STAQ_06930; carbamoyl-phosphate synthase small subunit: carA (STAQ_06940).
Step 3: Carbamoyl phosphate <=> L-Citrulline. Carbamoyl phosphate + L-Ornithine <=> Orthophosphate + L-Citrulline (R01398, EC 2.1.3.3). Catalysed by ornithine carbamoyltransferase: argF (STAQ_03270).
Step 4: L-Citrulline <=> N-(L-Arginino)succinate. ATP + L-Citrulline + L-Aspartate <=> AMP + Diphosphate + N-(L-Arginino)succinate (R01954, EC 6.3.4.5). Catalysed by argininosuccinate synthase: argG (STAQ_46500).
Step 5: N-(L-Arginino)succinate <=> L-Arginine. N-(L-Arginino)succinate <=> Fumarate + L-Arginine (R01086, EC 4.3.2.1). Catalysed by argininosuccinate lyase: argH_1 (STAQ_16470), argH_2 (STAQ_44220).
Step 6: L-Arginine <=> CO2 + Ammonia. Reaction R13308. No gene is listed for this step.

## Trehalose biosynthesis, D-glucose-1P => trehalose (module M00565, partly present)
Step 1: D-Glucose 1-phosphate <=> ADP-glucose. Reaction R00948. No gene is listed for this step.
Step 2: ADP-glucose <=> Amylose. Reaction R02421. No gene is listed for this step.
Step 3: Amylose <=> Starch (R02110, EC 2.4.1.18). Catalysed by 1,4-alpha-glucan branching enzyme: glgB1 (STAQ_16030).
Step 4: Starch <=> Maltodextrin. Starch + n H2O <=> (n+1) Maltodextrin (R11261, EC 3.2.1.68). Catalysed by isoamylase: STAQ_16020.
Step 5: Maltodextrin <=> 1-alpha-D-[(1->4)-alpha-D-Glucosyl](n-1)-alpha-D-glucopyranoside (R01824, EC 5.4.99.15). Catalysed by (1->4)-alpha-D-glucan 1-alpha-D-glucosylmutase: glgY (STAQ_15990).
Step 6: 1-alpha-D-[(1->4)-alpha-D-Glucosyl](n-1)-alpha-D-glucopyranoside <=> alpha,alpha-Trehalose. 1-alpha-D-[(1->4)-alpha-D-Glucosyl](n-1)-alpha-D-glucopyranoside + H2O <=> alpha,alpha-Trehalose + Maltodextrin (R11256, EC 3.2.1.141). Catalysed by maltooligosyltrehalose trehalohydrolase: STAQ_16010.

## Pantothenate biosynthesis, valine/L-aspartate => pantothenate (module M00119, partly present)
Step 1: L-Valine <=> 3-Methyl-2-oxobutanoic acid. Reaction R01214 (STAQ_06010, ilvE2, STAQ_25460, STAQ_29320, STAQ_33680, ilvE_1, ilvE_2), as in step 5 of module M00019.
Step 2: 3-Methyl-2-oxobutanoic acid <=> 2-Dehydropantoate. 5,10-Methylenetetrahydrofolate + 3-Methyl-2-oxobutanoic acid + H2O <=> Tetrahydrofolate + 2-Dehydropantoate (R01226, EC 2.1.2.11). Catalysed by 3-methyl-2-oxobutanoate hydroxymethyltransferase: panB (STAQ_13940).
Step 3: 2-Dehydropantoate <=> (R)-Pantoate. (R)-Pantoate + NADP+ <=> 2-Dehydropantoate + NADPH + H+ (R02472, EC 1.1.1.169). Catalysed by 2-dehydropantoate 2-reductase: STAQ_01250, STAQ_09340, panE (STAQ_11790), STAQ_39280, STAQ_40990, STAQ_44360.
Step 4: New starting compound: L-Aspartate <=> beta-Alanine. Reaction R00489. No gene is listed for this step.
Step 5: (R)-Pantoate + beta-Alanine <=> Pantothenate. Reaction R02473. No gene is listed for this step.

## C10-C20 isoprenoid biosynthesis, bacteria (module M00364, partly present)
Step 1: Dimethylallyl diphosphate + Isopentenyl diphosphate <=> Geranyl diphosphate. Dimethylallyl diphosphate + Isopentenyl diphosphate <=> Diphosphate + Geranyl diphosphate (R01658, EC 2.5.1.1). Catalysed by farnesyl diphosphate synthase: STAQ_39860.
Step 2: Geranyl diphosphate + Isopentenyl diphosphate <=> trans,trans-Farnesyl diphosphate. Geranyl diphosphate + Isopentenyl diphosphate <=> Diphosphate + trans,trans-Farnesyl diphosphate (R02003, EC 2.5.1.10). Catalysed by farnesyl diphosphate synthase: STAQ_39860.
Step 3: trans,trans-Farnesyl diphosphate + Isopentenyl diphosphate <=> Geranylgeranyl diphosphate. Reaction R02061. No gene is listed for this step.

## Further reactions
- 3-Oxo-OPC8-CoA <=> OPC6-CoA. OPC6-CoA + Acetyl-CoA <=> CoA + 3-Oxo-OPC8-CoA (R07891, EC 2.3.1.16). Catalysed by acetyl-CoA acyltransferase: STAQ_14270.
- 3-Oxo-OPC6-CoA <=> OPC4-CoA. OPC4-CoA + Acetyl-CoA <=> CoA + 3-Oxo-OPC6-CoA (R07895, EC 2.3.1.16). Catalysed by acetyl-CoA acyltransferase: STAQ_14270.
- 3-Oxo-OPC4-CoA <=> (+)-7-Isojasmonic acid CoA. (+)-7-Isojasmonic acid CoA + Acetyl-CoA <=> CoA + 3-Oxo-OPC4-CoA (R07899, EC 2.3.1.16). Catalysed by acetyl-CoA acyltransferase: STAQ_14270.
- Geranylgeranyl diphosphate <=> Prephytoene diphosphate. 2 Geranylgeranyl diphosphate <=> Diphosphate + Prephytoene diphosphate (R02065, EC 2.5.1.32). Catalysed by 15-cis-phytoene synthase: STAQ_34000.
- Prephytoene diphosphate <=> 15-cis-Phytoene. Prephytoene diphosphate <=> Diphosphate + 15-cis-Phytoene (R04218, EC 2.5.1.32). Catalysed by 15-cis-phytoene synthase: STAQ_34000.
- Acetyl-CoA <=> Acetoacetyl-CoA. 2 Acetyl-CoA <=> CoA + Acetoacetyl-CoA (R00238, EC 2.3.1.16, 2.3.1.9). Catalysed by acetyl-CoA C-acetyltransferase: STAQ_14270, STAQ_19490, STAQ_32100, STAQ_44420.
- trans-Anhydromevalonate 5-phosphate <=> Isopentenyl phosphate. trans-Anhydromevalonate 5-phosphate <=> Isopentenyl phosphate + CO2 (R12895, EC 4.1.1.126). Catalysed by flavin prenyltransferase: ubiX.
- 2-Phosphoglycolate <=> Glycolate. 2-Phosphoglycolate + H2O <=> Glycolate + Orthophosphate (R01334, EC 3.1.3.18). Catalysed by phosphoglycolate phosphatase: STAQ_08240, STAQ_23570, cbbZ (STAQ_36560), STAQ_49930.
- Glycolate + Oxygen <=> Glyoxylate + Hydrogen peroxide (R00475, EC 1.1.3.15). Catalysed by glycolate dehydrogenase FAD-linked subunit: STAQ_32950; glycolate dehydrogenase FAD-binding subunit: STAQ_32940; glycolate dehydrogenase iron-sulfur subunit: STAQ_32930.
- Hydrogen peroxide <=> Oxygen. 2 Hydrogen peroxide <=> Oxygen + 2 H2O (R00009, EC 1.11.1.6). Catalysed by catalase: katE (STAQ_14560).
- Glyoxylate + L-Glutamate <=> 2-Oxoglutarate + Glycine. Glycine + 2-Oxoglutarate <=> Glyoxylate + L-Glutamate (R00372, EC 2.6.1.44). Catalysed by alanine-glyoxylate transaminase / serine-glyoxylate transaminase / serine-pyruvate transaminase: STAQ_14940, STAQ_28930.
- Glycine <=> L-Serine. 5,10-Methylenetetrahydrofolate + Glycine + H2O <=> Tetrahydrofolate + L-Serine (R00945, EC 2.1.2.1). Catalysed by glycine hydroxymethyltransferase: glyA (STAQ_22080), STAQ_39830.
- L-Serine + Glyoxylate <=> Hydroxypyruvate + Glycine (R00588, EC 2.6.1.45). Catalysed by alanine-glyoxylate transaminase / serine-glyoxylate transaminase / serine-pyruvate transaminase: STAQ_14940, STAQ_28930.
- Hydroxypyruvate <=> D-Glycerate. D-Glycerate + NAD+ <=> Hydroxypyruvate + NADH + H+ (R01388, EC 1.1.1.26, 1.1.1.81). Catalysed by glyoxylate reductase: STAQ_03730; glyoxylate/hydroxypyruvate reductase: STAQ_02460, STAQ_46240.
- Hydroxypyruvate <=> D-Glycerate. D-Glycerate + NADP+ <=> Hydroxypyruvate + NADPH + H+ (R01392, EC 1.1.1.79, 1.1.1.81). Catalysed by glyoxylate/hydroxypyruvate reductase: STAQ_02460, STAQ_46240.
- Glycine <=> Ammonia. Glycine + Tetrahydrofolate + NAD+ <=> 5,10-Methylenetetrahydrofolate + Ammonia + CO2 + NADH + H+ (R01221, EC 1.4.1.27). Catalysed by glycine cleavage system P protein (glycine dehydrogenase) subunit 1: gcvPA (STAQ_49620); glycine cleavage system P protein (glycine dehydrogenase) subunit 2: STAQ_49630; dihydrolipoyl dehydrogenase: STAQ_16280, STAQ_23710, STAQ_43200; glycine cleavage system T protein (aminomethyltransferase): gcvT2 (STAQ_49600); glycine cleavage system H protein: gcvH (STAQ_49610).
- Demethylmenaquinol <=> Menaquinol. Demethylmenaquinol + S-Adenosyl-L-methionine <=> Menaquinol + S-Adenosyl-L-homocysteine (R09736, EC 2.1.1.163). Catalysed by demethylmenaquinone methyltransferase / 2-methoxy-6-polyprenyl-1,4-benzoquinol methylase: ubiE.
- D-Fructose 6-phosphate <=> D-Mannose 6-phosphate. D-Mannose 6-phosphate <=> D-Fructose 6-phosphate (R00772, EC 5.3.1.8). Catalysed by mannose-1-phosphate guanylyltransferase / mannose-6-phosphate isomerase: xanB (STAQ_41340).
- D-Mannose 6-phosphate <=> D-Mannose 1-phosphate (R01818, EC 5.4.2.8). Catalysed by phosphomannomutase: STAQ_25760.
- D-Mannose 1-phosphate <=> GDP-mannose. GTP + D-Mannose 1-phosphate <=> Diphosphate + GDP-mannose (R00885, EC 2.7.7.13). Catalysed by mannose-1-phosphate guanylyltransferase / mannose-6-phosphate isomerase: xanB.
- Isopenicillin N <=> Penicillin N (R04147, EC 5.1.1.17). Catalysed by isopenicillin-N epimerase: nifS_2 (STAQ_06800).
- Glycine <=> 5-Aminolevulinate. Succinyl-CoA + Glycine <=> 5-Aminolevulinate + CoA + CO2 (R00830, EC 2.3.1.37). Catalysed by 5-aminolevulinate synthase: hemA_2 (STAQ_42700).
- Anthraniloyl-CoA <=> 2-Methylquinolin-4-ol. Anthraniloyl-CoA + 2 Malonyl-CoA <=> 2-Methylquinolin-4-ol + 3 CO2 + 3 CoA (R12049, EC 2.3.1.-). Catalysed by acyl carrier protein: STAQ_06260, STAQ_14850, acpP_2 (STAQ_20990), STAQ_48670, STAQ_49970.
- Indoleglycerol phosphate <=> Indole. Indoleglycerol phosphate <=> Indole + D-Glyceraldehyde 3-phosphate (R02340, EC 4.2.1.20). Catalysed by tryptophan synthase alpha chain: trpA; tryptophan synthase beta chain: trpB_1; tryptophan synthase beta chain: trpB_2.
- L-Methionine <=> S-Adenosyl-L-methionine. Orthophosphate + Diphosphate + S-Adenosyl-L-methionine <=> ATP + L-Methionine + H2O (R00177, EC 2.5.1.6). Catalysed by S-adenosylmethionine synthetase: metK2 (STAQ_47870).
- Phosphoenolpyruvate <=> 3-Phosphonopyruvate (R00661, EC 5.4.2.9). Catalysed by phosphoenolpyruvate phosphomutase: pepM (STAQ_05370).
- Prephenate <=> Phenylpyruvate. Prephenate <=> Phenylpyruvate + H2O + CO2 (R01373, EC 4.2.1.51). Catalysed by prephenate dehydratase: pheA (STAQ_47290).
- Phenylpyruvate <=> L-Phenylalanine. L-Phenylalanine + 2-Oxoglutarate <=> Phenylpyruvate + L-Glutamate (R00694, EC 2.6.1.1, 2.6.1.9). Catalysed by aspartate aminotransferase: aatA (STAQ_06150), STAQ_23230; histidinol-phosphate aminotransferase: hisC_1, hisC_2.
- L-Arogenate <=> L-Tyrosine. L-Arogenate + NAD+ <=> L-Tyrosine + CO2 + NADH + H+ (R00732, EC 1.3.1.43). Catalysed by cyclohexadieny/prephenate dehydrogenase: tyrC_1 (STAQ_44560), tyrC_2 (STAQ_44570).
- L-Arogenate <=> L-Phenylalanine. L-Arogenate <=> L-Phenylalanine + H2O + CO2 (R00691, EC 4.2.1.51). Catalysed by prephenate dehydratase: pheA.
- L-Glutamate + L-Cysteine => gamma-L-Glutamyl-L-cysteine. ATP + L-Glutamate + L-Cysteine <=> ADP + Orthophosphate + gamma-L-Glutamyl-L-cysteine (R00894, EC 6.3.2.2). Catalysed by glutamate---cysteine ligase: gsh1 (STAQ_46910).
- L-Histidine => Hercynine. L-Histidine + 3 S-Adenosyl-L-methionine + H+ <=> Hercynine + 3 S-Adenosyl-L-homocysteine (R01169, EC 2.1.1.44). Catalysed by L-histidine Nalpha-methyltransferase: STAQ_41780.
- trans,trans-Farnesyl diphosphate <=> di-trans,poly-cis-Undecaprenyl diphosphate. trans,trans-Farnesyl diphosphate + 8 Isopentenyl diphosphate <=> di-trans,poly-cis-Undecaprenyl diphosphate + 8 Diphosphate (R06447, EC 2.5.1.31). Catalysed by undecaprenyl diphosphate synthase: STAQ_24140.
- trans,trans-Farnesyl diphosphate <=> all-trans-Octaprenyl diphosphate. trans,trans-Farnesyl diphosphate + 5 Isopentenyl diphosphate <=> all-trans-Octaprenyl diphosphate + 5 Diphosphate (R09248, EC 2.5.1.90). Catalysed by octaprenyl-diphosphate synthase: STAQ_32300.
- Acyl-carrier protein + Malonyl-CoA <=> Malonyl-[acyl-carrier protein]. Malonyl-CoA + Acyl-carrier protein <=> CoA + Malonyl-[acyl-carrier protein] (R01626, EC 2.3.1.39). Catalysed by [acyl-carrier-protein] S-malonyltransferase: STAQ_20970.
- Malonyl-CoA <=> 3,5-Dihydroxyphenylacetyl-CoA. 4 Malonyl-CoA <=> 3,5-Dihydroxyphenylacetyl-CoA + 3 CoA + 4 CO2 + H2O (R06625, EC 2.3.1.246). Catalysed by dehydration protein DpgD: STAQ_46000.
- Acetyl-CoA <=> Malonyl-CoA. ATP + Acetyl-CoA + HCO3- <=> ADP + Orthophosphate + Malonyl-CoA (R00742, EC 6.4.1.2). Catalysed by acetyl-CoA carboxylase, biotin carboxylase subunit: STAQ_32360; acetyl-CoA carboxylase carboxyl transferase subunit alpha: accA_2 (STAQ_46350); acetyl-CoA carboxylase carboxyl transferase subunit beta: accD (STAQ_00460); acetyl-CoA carboxylase biotin carboxyl carrier protein: STAQ_32370.
- Acetaldehyde <=> Acetate. Acetaldehyde + NAD+ + H2O <=> Acetate + NADH + H+ (R00710, EC 1.2.1.3). Catalysed by aldehyde dehydrogenase (NAD+): STAQ_15200, STAQ_21880; alcohol / (R,R)-butanediol / aldehyde dehydrogenase: STAQ_00830.
- Acetate <=> Acetyl-CoA. ATP + Acetate + CoA <=> AMP + Diphosphate + Acetyl-CoA (R00235, EC 6.2.1.1). Catalysed by acetyl-CoA synthetase: STAQ_03910, STAQ_18490, acs (STAQ_36190), acsA_1 (STAQ_37750), acsA_2 (STAQ_45920).
- Propanoyl-CoA + Acetyl-CoA <=> 2-Methylacetoacetyl-CoA. Propanoyl-CoA + Acetyl-CoA <=> CoA + 2-Methylacetoacetyl-CoA (R00927, EC 2.3.1.16). Catalysed by acetyl-CoA acyltransferase: STAQ_14270.
- cis-beta-D-Glucosyl-2-hydroxycinnamate <=> cis-2-Hydroxycinnamate. cis-beta-D-Glucosyl-2-hydroxycinnamate + H2O <=> cis-2-Hydroxycinnamate + D-Glucose (R04998, EC 3.2.1.21). Catalysed by beta-glucosidase: STAQ_38650.
- Malonyl-CoA <=> Dodecanoyl-[acyl-carrier protein]. Malonyl-CoA + Acetyl-CoA <=> Dodecanoyl-[acyl-carrier protein] (R11671). Catalysed by 3-oxoacyl-[acyl-carrier protein] reductase: STAQ_02440, STAQ_02450, fabG_1 (STAQ_02820), fabG_2 (STAQ_06120), STAQ_07190, STAQ_12100, STAQ_12250, STAQ_17030, fabG_4 (STAQ_20980), STAQ_30270, STAQ_35990, STAQ_39290, STAQ_42490, STAQ_45780, fabG_6 (STAQ_46190); enoyl-[acyl-carrier protein] reductase I: STAQ_07370, fabI-2 (STAQ_39930); [acyl-carrier-protein] S-malonyltransferase: STAQ_20970.
- L-Aspartate <=> Oxaloacetate. L-Aspartate + 2-Oxoglutarate <=> Oxaloacetate + L-Glutamate (R00355, EC 2.6.1.1). Catalysed by aspartate aminotransferase: aatA, STAQ_23230.
- 3-(O-Geranylgeranyl)-sn-glycerol 1-phosphate <=> 2,3-Bis-(O-geranylgeranyl)-sn-glycerol 1-phosphate. Geranylgeranyl diphosphate + 3-(O-Geranylgeranyl)-sn-glycerol 1-phosphate <=> Diphosphate + 2,3-Bis-(O-geranylgeranyl)-sn-glycerol 1-phosphate (R04520, EC 2.5.1.42). Catalysed by geranylgeranylglycerol-phosphate geranylgeranyltransferase: STAQ_38700.
- Pyruvate <=> Phosphoenolpyruvate. ATP + Pyruvate + H2O <=> AMP + Phosphoenolpyruvate + Orthophosphate (R00199, EC 2.7.9.2). Catalysed by pyruvate, water dikinase: ppsA (STAQ_10140).
- Pyruvate <=> Phosphoenolpyruvate. ATP + Pyruvate <=> ADP + Phosphoenolpyruvate (R00200, EC 2.7.1.40). Catalysed by pyruvate kinase: STAQ_38080.
- Pyruvate <=> Acetyl-CoA. Pyruvate + CoA + NAD+ <=> Acetyl-CoA + CO2 + NADH + H+ (R00209, EC 1.2.1.104). Catalysed by pyruvate dehydrogenase E1 component subunit alpha: pdhA (STAQ_23740); pyruvate dehydrogenase E1 component subunit beta: pdhB (STAQ_23730); pyruvate dehydrogenase E1 component: STAQ_24590; dihydrolipoyl dehydrogenase: STAQ_16280, STAQ_23710, STAQ_43200; pyruvate dehydrogenase E2 component (dihydrolipoyllysine-residue acetyltransferase): pdhC (STAQ_23720).
- Pyruvate <=> Acetyl-CoA. 2 Reduced ferredoxin + Acetyl-CoA + CO2 + 2 H+ <=> 2 Oxidized ferredoxin + Pyruvate + CoA (R01196, EC 1.2.7.11). Catalysed by 2-oxoglutarate/2-oxoacid ferredoxin oxidoreductase subunit alpha: STAQ_01950; 2-oxoglutarate/2-oxoacid ferredoxin oxidoreductase subunit beta: STAQ_01960.
- 4-Coumarate <=> 4-Hydroxystyrene. 4-Coumarate <=> 4-Hydroxystyrene + CO2 (R02952, EC 4.1.1.102). Catalysed by flavin prenyltransferase: ubiX.
- Sinapyl alcohol <=> Syringyl lignin (R03919, EC 1.11.1.21). Catalysed by catalase-peroxidase: katG (STAQ_09200).
- Dopamine <=> 3,4-Dihydroxyphenylacetaldehyde. Dopamine + H2O + Oxygen <=> 3,4-Dihydroxyphenylacetaldehyde + Ammonia + Hydrogen peroxide (R04300, EC 1.4.3.21, 1.4.3.4). Catalysed by monoamine oxidase: STAQ_33470; primary-amine oxidase: STAQ_21100.
- L-Tyrosine <=> 3-(4-Hydroxyphenyl)pyruvate. L-Tyrosine + 2-Oxoglutarate <=> 3-(4-Hydroxyphenyl)pyruvate + L-Glutamate (R00734, EC 2.6.1.1, 2.6.1.9). Catalysed by aspartate aminotransferase: aatA, STAQ_23230; histidinol-phosphate aminotransferase: hisC_1, hisC_2.
- Coniferyl alcohol <=> Guaiacyl lignin (R02596, EC 1.11.1.21). Catalysed by catalase-peroxidase: katG.
- 4-Coumaryl alcohol <=> p-Hydroxyphenyl lignin (R04007, EC 1.11.1.21). Catalysed by catalase-peroxidase: katG.
- Dimethylallyl diphosphate <=> tRNA containing 6-isopentenyladenosine. Dimethylallyl diphosphate + tRNA adenine <=> Diphosphate + tRNA containing 6-isopentenyladenosine (R01122, EC 2.5.1.75). Catalysed by tRNA dimethylallyltransferase: miaA (STAQ_28770).
- Dimethylallyl diphosphate <=> 1-Hydroxy-2-methyl-2-butenyl 4-diphosphate. Dimethylallyl diphosphate + 2 Oxidized ferredoxin + H2O <=> 1-Hydroxy-2-methyl-2-butenyl 4-diphosphate + 2 Reduced ferredoxin + 2 H+ (R08210, EC 1.17.7.4). Catalysed by 4-hydroxy-3-methylbut-2-en-1-yl diphosphate reductase: ispH.
- Menaquinone <=> Menaquinol. Menaquinone + H+ + NADH <=> Menaquinol + NAD+ (R02964, EC 1.6.5.2). Catalysed by NAD(P)H dehydrogenase (quinone): STAQ_10590.
- Phylloquinol <=> Phylloquinone. Phylloquinone + NADH + H+ <=> Phylloquinol + NAD+ (R03816, EC 1.6.5.2). Catalysed by NAD(P)H dehydrogenase (quinone): STAQ_10590.
- Diacetyl <=> (S)-Acetoin. Diacetyl + NADH + H+ <=> (S)-Acetoin + NAD+ (R09078, EC 1.1.1.304). Catalysed by meso-butanediol dehydrogenase / (S,S)-butanediol dehydrogenase / diacetyl reductase: STAQ_22550.
- 2-Oxoglutarate <=> Succinyl-CoA. 2 Reduced ferredoxin + Succinyl-CoA + CO2 + 2 H+ <=> 2 Oxidized ferredoxin + 2-Oxoglutarate + CoA (R01197, EC 1.2.7.11, 1.2.7.3). Catalysed by 2-oxoglutarate/2-oxoacid ferredoxin oxidoreductase subunit alpha: STAQ_01950; 2-oxoglutarate/2-oxoacid ferredoxin oxidoreductase subunit beta: STAQ_01960.
- 2-Oxoglutarate <=> Succinyl-CoA. 2-Oxoglutarate + CoA + NAD+ <=> Succinyl-CoA + CO2 + NADH + H+ (R08549, EC 1.2.1.105). Catalysed by 2-oxoglutarate dehydrogenase E1 component: sucA (STAQ_43220); dihydrolipoyl dehydrogenase: STAQ_16280, STAQ_23710, STAQ_43200; 2-oxoglutarate dehydrogenase E2 component (dihydrolipoamide succinyltransferase): sucB (STAQ_43210).
- L-Glutamate <=> 2-Oxoglutarate. 2 L-Glutamate + NADP+ <=> L-Glutamine + 2-Oxoglutarate + NADPH + H+ (R00114, EC 1.4.1.13). Catalysed by glutamate synthase (NADPH) large chain: STAQ_00750; glutamate synthase (NADPH) small chain: STAQ_00740.
- L-Glutamate <=> L-Glutamyl 5-phosphate. ATP + L-Glutamate <=> ADP + L-Glutamyl 5-phosphate (R00239, EC 2.7.2.11). Catalysed by glutamate 5-kinase: proB (STAQ_42180).
- L-Glutamate <=> N-Acetyl-L-glutamate. Acetyl-CoA + L-Glutamate <=> CoA + N-Acetyl-L-glutamate (R00259, EC 2.3.1.1). Catalysed by glutamate N-acetyltransferase / amino-acid N-acetyltransferase: argJ (STAQ_46300).
- N-Acetyl-L-glutamate <=> N-Acetyl-L-glutamate 5-phosphate. ATP + N-Acetyl-L-glutamate <=> ADP + N-Acetyl-L-glutamate 5-phosphate (R02649, EC 2.7.2.8). Catalysed by acetylglutamate kinase: argB (STAQ_04300).
- Uroporphyrinogen I <=> Coproporphyrinogen I. Uroporphyrinogen I <=> Coproporphyrinogen I + 4 CO2 (R04972, EC 4.1.1.37). Catalysed by uroporphyrinogen decarboxylase: hemE.
- Heme <=> Heme O. Heme + H2O + trans,trans-Farnesyl diphosphate <=> Heme O + Diphosphate (R07411, EC 2.5.1.141). Catalysed by heme o synthase: ctaB (STAQ_46840).
- Heme O <=> Heme A. Heme O + H2O + 2 Acceptor <=> Heme A + 2 Reduced acceptor (R07412, EC 1.17.99.9). Catalysed by heme a synthase: ctaA (STAQ_40130).
- Heme <=> Biliverdin. Heme + 6 Reduced ferredoxin + 3 Oxygen + 6 H+ <=> Biliverdin + Fe2+ + CO + 6 Oxidized ferredoxin + 3 H2O (R11579, EC 1.14.15.20). Catalysed by heme oxygenase (biliverdin-producing, ferredoxin): STAQ_42710.
- Heme <=> Biliverdin-IX-delta. Heme + 3 Reduced acceptor + 3 Oxygen <=> Biliverdin-IX-delta + CO + Fe2+ + 3 Acceptor + 3 H2O (R11816, EC 1.14.99.58). Catalysed by heme oxygenase (biliverdin-IX-beta and delta-forming): STAQ_04800.
- 3-Phospho-D-glycerate <=> 3-Phospho-D-glyceroyl phosphate. ATP + 3-Phospho-D-glycerate <=> ADP + 3-Phospho-D-glyceroyl phosphate (R01512, EC 2.7.2.3). Catalysed by phosphoglycerate kinase: pgk (STAQ_43650).
- 3-Phospho-D-glycerate <=> 3-Phosphonooxypyruvate. 3-Phospho-D-glycerate + NAD+ <=> 3-Phosphonooxypyruvate + NADH + H+ (R01513, EC 1.1.1.95). Catalysed by D-3-phosphoglycerate dehydrogenase / 2-oxoglutarate reductase: STAQ_00960, STAQ_12090, STAQ_15070, STAQ_21780, STAQ_22710.
- Glycine <=> Hydrogen cyanide. Glycine + 2 Acceptor <=> Hydrogen cyanide + CO2 + 2 Reduced acceptor (R05704, EC 1.4.99.5). Catalysed by hydrogen cyanide synthase HcnB: ooxA (STAQ_37370).
- L-Serine <=> Pyruvate. L-Serine <=> Pyruvate + Ammonia (R00220, EC 4.3.1.19). Catalysed by threonine dehydratase: STAQ_08550, STAQ_14630, STAQ_15630, STAQ_21860, STAQ_30420.
- L-Serine <=> O-Phospho-L-serine. O-Phospho-L-serine + H2O <=> L-Serine + Orthophosphate (R00582, EC 3.1.3.3). Catalysed by phosphoserine phosphatase: STAQ_28780.
- O-Phospho-L-serine <=> 3-Phosphonooxypyruvate. O-Phospho-L-serine + 2-Oxoglutarate <=> 3-Phosphonooxypyruvate + L-Glutamate (R04173, EC 2.6.1.52). Catalysed by phosphoserine aminotransferase: STAQ_00970.
- L-Cystathionine <=> L-Homocysteine. L-Cystathionine + H2O <=> L-Homocysteine + Ammonia + Pyruvate (R01286, EC 4.4.1.13). Catalysed by cysteine-S-conjugate beta-lyase: STAQ_18680.
- L-Homocysteine <=> L-Methionine. 5-Methyltetrahydrofolate + L-Homocysteine <=> Tetrahydrofolate + L-Methionine (R00946, EC 2.1.1.13). Catalysed by 5-methyltetrahydrofolate--homocysteine methyltransferase: STAQ_05900.
- 2-(2'-Methylthio)ethylmalic acid <=> 3-(2'-Methylthio)ethylmalic acid (R08620, EC 4.2.1.170). Catalysed by 3-isopropylmalate/(R)-2-methylmalate dehydratase large subunit: leuC_1, leuC_2, leuC_3, leuC_4, leuC_5.
- 2-Oxo-5-methylthiopentanoic acid <=> Homomethionine. 2-Oxo-5-methylthiopentanoic acid + L-Amino acid <=> Homomethionine + 2-Oxo acid (R08622, EC 2.6.1.-). Catalysed by branched-chain amino acid aminotransferase: STAQ_06010, ilvE2, STAQ_25460, STAQ_29320, STAQ_33680, ilvE_1, ilvE_2.
- L-Homocysteine <=> L-Methionine. 5-Methyltetrahydropteroyltri-L-glutamate + L-Homocysteine <=> Tetrahydropteroyltri-L-glutamate + L-Methionine (R04405, EC 2.1.1.14). Catalysed by 5-methyltetrahydropteroyltriglutamate--homocysteine methyltransferase: STAQ_13290, STAQ_26820.
- D-Glycerate <=> 2-Phospho-D-glycerate. D-Glycerate + ATP <=> 2-Phospho-D-glycerate + ADP (R08572, EC 2.7.1.165). Catalysed by glycerate 2-kinase: STAQ_38090.
- 2-Phospho-D-glycerate <=> Phosphoenolpyruvate. 2-Phospho-D-glycerate <=> Phosphoenolpyruvate + H2O (R00658, EC 4.2.1.11). Catalysed by enolase 1/2/3: eno_1 (STAQ_23760), eno_2 (STAQ_40330).
- 2-Phospho-D-glycerate <=> 3-Phospho-D-glycerate (R01518, EC 5.4.2.11, 5.4.2.12). Catalysed by 2,3-bisphosphoglycerate-independent phosphoglycerate mutase: gpmI (STAQ_42310); 2,3-bisphosphoglycerate-dependent phosphoglycerate mutase: STAQ_48290.
- Ammonia <=> L-Glutamine. L-Glutamine + H2O <=> L-Glutamate + Ammonia (R00256, EC 3.5.1.2, 6.3.5.5). Catalysed by glutaminase: STAQ_07270; carbamoyl-phosphate synthase large subunit: STAQ_06930; carbamoyl-phosphate synthase small subunit: carA; phosphoribosylformylglycinamidine synthase subunit PurQ / glutaminase: purQ (STAQ_31690).
- L-Proline <=> (S)-1-Pyrroline-5-carboxylate. L-Proline + NAD+ <=> (S)-1-Pyrroline-5-carboxylate + NADH + H+ (R01248, EC 1.5.1.2). Catalysed by pyrroline-5-carboxylate reductase: proC (STAQ_02510).
- L-Proline <=> (S)-1-Pyrroline-5-carboxylate. L-Proline + NADP+ <=> (S)-1-Pyrroline-5-carboxylate + NADPH + H+ (R01251, EC 1.5.1.2). Catalysed by pyrroline-5-carboxylate reductase: proC.
- L-Proline <=> (S)-1-Pyrroline-5-carboxylate. L-Proline + Quinone <=> (S)-1-Pyrroline-5-carboxylate + Hydroquinone (R01253, EC 1.5.5.2). Catalysed by RHH-type transcriptional regulator, proline utilization regulon repressor / proline dehydrogenase / delta 1-pyrroline-5-carboxylate dehydrogenase: putA (STAQ_37860).
- ATP + Glycerol <=> ADP + sn-Glycerol 3-phosphate (R00847, EC 2.7.1.30). Catalysed by glycerol kinase: glpK1 (STAQ_13630).
- Links 1-Acylglycerol and Glycerol. 1-Acylglycerol + H2O <=> Glycerol + Fatty acid (R01351, EC 3.1.1.23). Catalysed by acylglycerol lipase: STAQ_42890.
- Links D-Glyceraldehyde and D-Glycerate. D-Glyceraldehyde + NAD+ + H2O <=> D-Glycerate + NADH + H+ (R01752, EC 1.2.1.3). Catalysed by aldehyde dehydrogenase (NAD+): STAQ_15200, STAQ_21880.
- CDP-diacylglycerol <=> Phosphatidylserine. CDP-diacylglycerol + L-Serine <=> CMP + Phosphatidylserine (R01800, EC 2.7.8.8). Catalysed by CDP-diacylglycerol---serine O-phosphatidyltransferase: STAQ_05960.
- Phosphatidylserine <=> Phosphatidylethanolamine. Phosphatidylserine <=> Phosphatidylethanolamine + CO2 (R02055, EC 4.1.1.65). Catalysed by phosphatidylserine decarboxylase: psd (STAQ_05950).
- Phosphatidate <=> CDP-diacylglycerol. CTP + Phosphatidate <=> Diphosphate + CDP-diacylglycerol (R01799, EC 2.7.7.41). Catalysed by phosphatidate cytidylyltransferase: STAQ_24130, cdsA (STAQ_46670).
- Phosphatidate <=> 1-Acyl-sn-glycerol 3-phosphate. Phosphatidate + CoA <=> 1-Acyl-sn-glycerol 3-phosphate + Acyl-CoA (R02241, EC 2.3.1.51). Catalysed by 1-acyl-sn-glycerol-3-phosphate acyltransferase: STAQ_44320.
- Phosphatidylethanolamine <=> Phosphatidyl-N-methylethanolamine. S-Adenosyl-L-methionine + Phosphatidylethanolamine <=> S-Adenosyl-L-homocysteine + Phosphatidyl-N-methylethanolamine (R02056, EC 2.1.1.17). Catalysed by phosphatidylethanolamine/phosphatidyl-N-methylethanolamine N-methyltransferase: PmtA (STAQ_38070), STAQ_47630.
- Phosphatidyl-N-methylethanolamine <=> Phosphatidyl-N-dimethylethanolamine. S-Adenosyl-L-methionine + Phosphatidyl-N-methylethanolamine <=> S-Adenosyl-L-homocysteine + Phosphatidyl-N-dimethylethanolamine (R03424, EC 2.1.1.71). Catalysed by phosphatidylethanolamine/phosphatidyl-N-methylethanolamine N-methyltransferase: PmtA, STAQ_47630.
- Phosphatidyl-N-dimethylethanolamine <=> Phosphatidylcholine. S-Adenosyl-L-methionine + Phosphatidyl-N-dimethylethanolamine <=> S-Adenosyl-L-homocysteine + Phosphatidylcholine (R01320, EC 2.1.1.71). Catalysed by phosphatidylethanolamine/phosphatidyl-N-methylethanolamine N-methyltransferase: PmtA, STAQ_47630.
- ADP <=> ATP. ATP + NDP <=> ADP + Nucleoside triphosphate (R00331, EC 2.7.4.6). Catalysed by nucleoside-diphosphate kinase: ndk (STAQ_16950).
- L-Glutamate 5-semialdehyde <=> L-Glutamyl 5-phosphate. L-Glutamate 5-semialdehyde + Orthophosphate + NADP+ <=> L-Glutamyl 5-phosphate + NADPH + H+ (R03313, EC 1.2.1.41). Catalysed by glutamate-5-semialdehyde dehydrogenase: proA (STAQ_42190).
